One subsystem of G2R10 (sirno/niche_expansion_data), a genome-scale metabolic model of an organism or community that the file does not name: 3 reactions and 3 genes.
The model file names no subsystems; reactions are grouped by the subsystem or pathway that their identifiers have in BiGG, VMH, KEGG or MetaCyc, so a group may be only a fragment of its pathway.

1. Adenylate kinase
   CMP + CTP ⇌ 2 CDP  (cytosol)
   Genes: SEED_fig_6666666_304743_peg_1591

2. Adenylate kinase
   CTP + DCMP ⇌ CDP + DCDP  (cytosol)
   Genes: SEED_fig_6666666_304743_peg_1591

3. Sulfate adenylyltransferase, EC 2.7.7.4
   ATP + H+ + Sulfate → Adenosine 5'-phosphosulfate + Diphosphate  (cytosol)
   Genes: SEED_fig_6666666_304743_peg_1412 and SEED_fig_6666666_304743_peg_1416

Subsystem: Nucleotides